EMBL GEMs Corynebacterium durum F0235: Cofactor and Prosthetic Group Biosynthesis
Organism: Corynebacterium durum F0235
97 reactions and 77 genes.
The model file names no subsystems; reactions are grouped by the subsystem or pathway that their identifiers have in BiGG, VMH, KEGG or MetaCyc, so a group may be only a fragment of its pathway.

1. 4-aminobenzoate synthase (ADCL), EC 4.1.3.38
   4-amino-4-deoxychorismate → 4-Aminobenzoate + H+ + Pyruvate  (cytosol)
   Genes: WP_006062471.1 or WP_006063512.1

2. Dihydropteroate synthase (DHPS2), EC 2.5.1.15
   4-Aminobenzoate + 6-hydroxymethyl-dihydropterin pyrophosphate → Dihydropteroate + Diphosphate  (cytosol)
   Genes: WP_006062374.1

3. Dihydrofolate synthase (DHFS), EC 6.3.2.17
   ATP + Dihydropteroate + L-Glutamate → ADP + 7,8-Dihydrofolate + H+ + Phosphate  (cytosol)
   Genes: WP_006064172.1

4. Dihydrofolate reductase (DHFR), EC 1.5.1.3
   7,8-Dihydrofolate + H+ + NADPH ⇌ NADP+ + 5,6,7,8-Tetrahydrofolate  (cytosol)
   Genes: WP_006063214.1

5. 1-deoxy-D-xylulose 5-phosphate synthase (DXPS), EC 2.2.1.7
   Glyceraldehyde 3-phosphate + H+ + Pyruvate → CO2 + 1-deoxy-D-xylulose 5-phosphate  (cytosol)
   Genes: WP_006063557.1

6. 1-deoxy-D-xylulose reductoisomerase (DXPRIi), EC 1.1.1.267
   1-deoxy-D-xylulose 5-phosphate + H+ + NADPH → 2-C-methyl-D-erythritol 4-phosphate + NADP+  (cytosol)
   Genes: WP_006063722.1

7. 2-C-methyl-D-erythritol 4-phosphate cytidylyltransferase (MEPCT), EC 2.7.7.60
   2-C-methyl-D-erythritol 4-phosphate + CTP + H+ → 4-(cytidine 5'-diphospho)-2-C-methyl-D-erythritol + Diphosphate  (cytosol)
   Genes: WP_006062403.1

8. 4-(cytidine 5'-diphospho)-2-C-methyl-D-erythritol kinase (CDPMEK), EC 2.7.1.148
   4-(cytidine 5'-diphospho)-2-C-methyl-D-erythritol + ATP → 2-phospho-4-(cytidine 5'-diphospho)-2-C-methyl-D-erythritol + ADP + H+  (cytosol)
   Genes: WP_006063147.1

9. 2-C-methyl-D-erythritol 2,4-cyclodiphosphate synthase (MECDPS), EC 4.6.1.12
   2-phospho-4-(cytidine 5'-diphospho)-2-C-methyl-D-erythritol → 2-C-methyl-D-erythritol 2,4-cyclodiphosphate + CMP  (cytosol)
   Genes: ispF [WP_006062404_1]

10. 2C-methyl-D-erythritol 2,4 cyclodiphosphate dehydratase (MECDPDH2)
   2-C-methyl-D-erythritol 2,4-cyclodiphosphate + NADH → 1-hydroxy-2-methyl-2-(E)-butenyl 4-diphosphate + H2O + NAD+  (cytosol)
   Genes: ispG [WP_040360070_1]

11. 1-hydroxy-2-methyl-2-(E)-butenyl 4-diphosphate reductase (dmpp) (DMPPS), EC 1.17.1.2
   H+ + 1-hydroxy-2-methyl-2-(E)-butenyl 4-diphosphate + NADH → Dimethylallyl diphosphate + H2O + NAD+  (cytosol)
   Genes: CDUR_RS04505 [WP_006061788_1] or WP_006062009.1

12. Dimethylallyltranstransferase (DMATT), EC 2.5.1.1
   Dimethylallyl diphosphate + Isopentenyl diphosphate → Geranyl diphosphate + Diphosphate  (cytosol)
   Genes: WP_006063913.1 or WP_006064080.1

13. Geranyltranstransferase (GRTT), EC 2.5.1.10
   Geranyl diphosphate + Isopentenyl diphosphate → Farnesyl diphosphate + Diphosphate  (cytosol)
   Genes: CDUR_RS04390 [WP_006061765_1] or WP_006064080.1 or WP_040360218.1

14. Octaprenyl pyrophosphate synthase (OCTDPS), EC 2.5.1.90
   Farnesyl diphosphate + 5 Isopentenyl diphosphate → All-trans-Octaprenyl diphosphate + 5 Diphosphate  (cytosol)
   Genes: WP_006064080.1

15. 1,4-dihydroxy-2-naphthoate octaprenyltransferase (DHNAOT)
   1,4-Dihydroxy-2-naphthoate + All-trans-Octaprenyl diphosphate → 2-Demethylmenaquinone 8 + CO2 + H+ + Diphosphate  (cytosol)
   Genes: WP_006062868.1

16. Isopentenyl-diphosphate D-isomerase (IPDDI), EC 5.3.3.2
   Isopentenyl diphosphate ⇌ Dimethylallyl diphosphate  (cytosol)
   Genes: WP_006064079.1

17. 1-hydroxy-2-methyl-2-(E)-butenyl 4-diphosphate reductase (ipdp) (IPDPS), EC 1.17.1.2
   H+ + 1-hydroxy-2-methyl-2-(E)-butenyl 4-diphosphate + NADH → H2O + Isopentenyl diphosphate + NAD+  (cytosol)
   Genes: CDUR_RS04505 [WP_006061788_1] or WP_006062009.1

18. Pyridoxine 5'-phosphate synthase (PDX5PS)
   1-deoxy-D-xylulose 5-phosphate + NAD+ + O-Phospho-4-hydroxy-L-threonine → CO2 + H+ + 2 H2O + NADH + Pyridoxine 5'-phosphate + Phosphate  (cytosol)

19. Pyridoxine 5'-phosphate oxidase (PDX5POi), EC 1.4.3.5
   O2 + Pyridoxine 5'-phosphate → Hydrogen peroxide + Pyridoxal 5'-phosphate  (cytosol)
   Genes: WP_006062637.1

20. Biotin synthase (ala-L producing) (BTS2)
   L-Cysteine + Dethiobiotin → L-Alanine + Biotin + 2 H+  (cytosol)
   Genes: WP_006063831.1

21. Biotin synthase (BTS3r), EC 2.8.1.6
   Dethiobiotin + 2 Sulfur ⇌ Biotin + Hydrogen sulfide  (cytosol)
   Genes: WP_006063831.1

22. Cobinamide adenyltransferase (CBIAT), EC 2.5.1.17
   ATP + Cobinamide + H+ ⇌ Adenosyl cobinamide + Inorganic triphosphate  (cytosol)
   Genes: WP_006063692.1

23. Cob(I)alamin adenosyltransferase (CBLAT), EC 2.5.1.17
   ATP + Cob(I)alamin + H+ ⇌ Adenosylcobalamin + Inorganic triphosphate  (cytosol)
   Genes: WP_006063692.1

24. Cobinamide adenyltransferase (CBIAT_DELETE)
   ATP + Cobinamide + H2O → Adenosyl cobinamide + Phosphate + Diphosphate  (cytosol)

25. Cob(I)alamin adenosyltransferase (CBLAT_DELETE), EC 2.5.1.17
   ATP + Cob(I)alamin + H2O → Adenosylcobalamin + Phosphate + Diphosphate  (cytosol)

26. 3,4-Dihydroxy-2-butanone-4-phosphate synthase (DB4PS), EC 4.1.99.12
   D-Ribulose 5-phosphate → 3,4-dihydroxy-2-butanone 4-phosphate + Formate + H+  (cytosol)

27. Riboflavin synthase (RBFSa), EC 2.5.1.78
   4-(1-D-Ribitylamino)-5-aminouracil + 3,4-dihydroxy-2-butanone 4-phosphate → 6,7-Dimethyl-8-(1-D-ribityl)lumazine + 2 H2O + Phosphate  (cytosol)
   Genes: WP_006063308.1 and WP_006063310.1

28. Riboflavin synthase (RBFSb), EC 2.5.1.9
   2 6,7-Dimethyl-8-(1-D-ribityl)lumazine → 4-(1-D-Ribitylamino)-5-aminouracil + Riboflavin  (cytosol)
   Genes: WP_006063308.1 and WP_006063310.1

29. Riboflavin kinase (RBFK), EC 2.7.1.26
   ATP + Riboflavin → ADP + FMN + H+  (cytosol)
   Genes: WP_006063646.1

30. FMN adenylyltransferase (FMNAT), EC 2.7.7.2
   ATP + FMN + H+ → FAD + Diphosphate  (cytosol)
   Genes: WP_006063646.1

31. FMN reductase (FMNRx), EC 1.5.1.42
   FMN + H+ + NADH → Reduced FMN + NAD+  (cytosol)
   Genes: WP_006062195.1

32. FMN reductase (FMNRx2), EC 1.5.1.39
   FMN + H+ + NADPH → Reduced FMN + NADP+  (cytosol)
   Genes: WP_006062195.1

33. 2 3 dihydroxybenzoylserine hydrolase (DHBSH_1)
   2,3-dihydroxybenzoylserine + H2O → 2,3-Dihydroxybenzoate + H+ + L-Serine  (cytosol)

34. 2,3-dihydroxybenzoate adenylate synthase (DHBSr), EC 2.7.7.58
   2,3-Dihydroxybenzoate + ATP → (2,3-Dihydroxybenzoyl)adenylate + Diphosphate  (cytosol)

35. Enterochelin synthase (ENTCS_1)
   3 (2,3-Dihydroxybenzoyl)adenylate + 3 L-seryl-AMP → 6 AMP + Enterochelin + 6 H+  (cytosol)

36. (L-seryl)adenylate synthase (SERASr)
   ATP + H+ + L-Serine ⇌ Diphosphate + L-seryl-AMP  (cytosol)
   Genes: WP_006061596.1 or WP_006064101.1 or WP_040359041.1

37. Erythrose 4-phosphate dehydrogenase (E4PD), EC 1.2.1.72
   D-Erythrose 4-phosphate + H2O + NAD+ ⇌ 4-Phospho-D-erythronate + 2 H+ + NADH  (cytosol)

38. Erythronate 4-phosphate (4per) dehydrogenase (PERD), EC 1.1.1.290
   4-Phospho-D-erythronate + NAD+ ⇌ H+ + NADH + 2-Oxo-3-hydroxy-4-phosphobutanoate  (cytosol)

39. O-Phospho-4-hydroxy-L-threonine:2-oxoglutarate aminotransferase (OHPBAT), EC 2.6.1.52
   L-Glutamate + 2-Oxo-3-hydroxy-4-phosphobutanoate ⇌ 2-Oxoglutarate + O-Phospho-4-hydroxy-L-threonine  (cytosol)
   Genes: WP_006061416.1

40. 2-oxoglutarate decarboxylase (OXGDC2), EC 4.1.1.71
   2-Oxoglutarate + H+ + Thiamine diphosphate → CO2 + Succinate semialdehyde-thiamin diphosphate anion  (cytosol)
   Genes: WP_006062883.1

41. 2-succinyl-6-hydroxy-2,4-cyclohexadiene 1-carboxylate synthase (SHCHCS2)
   Isochorismate + Succinate semialdehyde-thiamin diphosphate anion → 2-Succinyl-6-hydroxy-2,4-cyclohexadiene-1-carboxylate + Pyruvate + Thiamine diphosphate  (cytosol)
   Genes: WP_006062883.1

42. O-succinylbenzoate-CoA synthase (SUCBZS), EC 4.2.1.113
   2-Succinyl-6-hydroxy-2,4-cyclohexadiene-1-carboxylate → H2O + O-Succinylbenzoate  (cytosol)
   Genes: WP_040359478.1

43. O-succinylbenzoate-CoA ligase (SUCBZL), EC 6.2.1.26
   ATP + CoA + O-Succinylbenzoate → AMP + Diphosphate + O-Succinylbenzoyl-CoA  (cytosol)
   Genes: WP_006062870.1

44. Naphthoate synthase (NPHS), EC 4.1.3.36
   O-Succinylbenzoyl-CoA → CoA + 1,4-Dihydroxy-2-naphthoate  (cytosol)
   Genes: WP_040359351.1

45. Thiamin pyrophosphatase (TDP), EC 3.6.1.15
   H2O + Thiamine diphosphate → H+ + Phosphate + Thiamin monophosphate  (cytosol)
   Genes: WP_040358304.1

46. Thiamine-phosphate kinase (TMPK), EC 2.7.4.16
   ATP + Thiamin monophosphate → ADP + Thiamine diphosphate  (cytosol)
   Genes: WP_006062032.1

47. Acidphosphatase (THMDP), EC 3.1.3.2
   2 H2O + Thiamine diphosphate → H+ + 2 Phosphate + Thiamin  (cytosol)

48. FAD reductase (FADRx), EC 1.5.1.45
   FAD + H+ + NADH → FADH2 + NAD+  (cytosol)
   Genes: CDUR_RS09220 [WP_006063970_1] or WP_040359929.1

49. GDP diphosphokinase (GDPDPK), EC 2.7.6.5
   ATP + GDP → AMP + H+ + Guanosine 3',5'-bis(diphosphate)  (cytosol)

50. Guanosine-3',5'-bis(diphosphate) 3'-diphosphatase (PPGPPDP), EC 3.1.7.2
   H2O + Guanosine 3',5'-bis(diphosphate) → GDP + Diphosphate  (cytosol)
   Genes: WP_006061751.1

51. Glutathione oxidoreductase (GTHOr), EC 1.8.1.7
   Oxidized glutathione + H+ + NADPH ⇌ 2 Reduced glutathione + NADP+  (cytosol)
   Genes: WP_006062821.1 or WP_006063698.1

52. GTP cyclohydrolase I (GTPCI), EC 3.5.4.16
   GTP + H2O → 2-Amino-4-hydroxy-6-(erythro-1,2,3-trihydroxypropyl)dihydropteridine triphosphate + Formate + H+  (cytosol)
   Genes: WP_006062373.1

53. Dihydroneopterin triphosphate pyrophosphatase (DNTPPA), EC 3.6.1.67
   2-Amino-4-hydroxy-6-(erythro-1,2,3-trihydroxypropyl)dihydropteridine triphosphate + H2O → Dihydroneopterin monophosphate + H+ + Diphosphate  (cytosol)
   Genes: WP_006061827.1 or WP_006062041.1 or WP_006063232.1

54. Dihydroneopterin monophosphate dephosphorylase (DNMPPA), EC 3.6.1.-
   Dihydroneopterin monophosphate + H2O → Dihydroneopterin + Phosphate  (cytosol)
   Genes: WP_006063232.1

55. Dihydroneopterin aldolase reversible (DHNPA2r), EC 4.1.2.25
   Dihydroneopterin ⇌ 6-hydroxymethyl dihydropterin + Glycolaldehyde  (cytosol)
   Genes: WP_006062375.1

56. 6-hydroxymethyl-dihydropterin pyrophosphokinase (HPPK2), EC 2.7.6.3
   6-hydroxymethyl dihydropterin + ATP → 6-hydroxymethyl-dihydropterin pyrophosphate + AMP + H+  (cytosol)

57. GTP cyclohydrolase II (25drapp) (GTPCII2), EC 3.5.4.25
   GTP + 3 H2O → 2,5-Diamino-6-(ribosylamino)-4-(3H)-pyrimidinone 5'-phosphate + Formate + 2 H+ + Diphosphate  (cytosol)

58. Diaminohydroxyphosphoribosylaminopryrimidine deaminase (25drapp) (DHPPDA2), EC 3.5.4.26
   2,5-Diamino-6-(ribosylamino)-4-(3H)-pyrimidinone 5'-phosphate + H+ + H2O → 5-Amino-6-(5'-phosphoribosylamino)uracil + Ammonium  (cytosol)
   Genes: WP_006063307.1

59. 5-amino-6-(5-phosphoribosylamino)uracil reductase (APRAUR), EC 1.1.1.193
   5-Amino-6-(5'-phosphoribosylamino)uracil + H+ + NADPH → 5-Amino-6-(5'-phosphoribitylamino)uracil + NADP+  (cytosol)

60. Pyrimidine phosphatase (PMDPHT), EC 3.1.3.-
   5-Amino-6-(5'-phosphoribitylamino)uracil + H2O → 4-(1-D-Ribitylamino)-5-aminouracil + Phosphate  (cytosol)

61. GTP diphosphokinase (GTPDPK), EC 2.7.6.5
   ATP + GTP → AMP + Guanosine 3'-diphosphate 5'-triphosphate + H+  (cytosol)
   Genes: WP_006063528.1 or WP_006063838.1

62. Guanosine 3'-diphosphate 5'-triphosphate 3'-diphosphatase (GDPTPDP), EC 3.1.7.2
   Guanosine 3'-diphosphate 5'-triphosphate + H2O → GTP + Diphosphate  (cytosol)
   Genes: WP_006061751.1

63. Hydroxyethylthiazole kinase (HETZK), EC 2.7.1.50
   4-Methyl-5-(2-hydroxyethyl)-thiazole + ATP → 4-Methyl-5-(2-phosphoethyl)-thiazole + ADP + H+  (cytosol)
   Genes: WP_040359929.1

64. Thiamine-phosphate diphosphorylase (TMPPP), EC 2.5.1.3
   2-Methyl-4-amino-5-hydroxymethylpyrimidine diphosphate + 4-Methyl-5-(2-phosphoethyl)-thiazole + H+ → Diphosphate + Thiamin monophosphate  (cytosol)
   Genes: WP_006063432.1

65. Hydroxymethylpyrimidine kinase (ATP) (HMPK1), EC 2.7.1.49
   4-Amino-5-hydroxymethyl-2-methylpyrimidine + ATP → 4-Amino-2-methyl-5-phosphomethylpyrimidine + ADP + H+  (cytosol)
   Genes: WP_006063432.1

66. Phosphomethylpyrimidine kinase (PMPK), EC 2.7.4.7
   4-Amino-2-methyl-5-phosphomethylpyrimidine + ATP → 2-Methyl-4-amino-5-hydroxymethylpyrimidine diphosphate + ADP  (cytosol)
   Genes: WP_006063432.1

67. 2-Methyl-4-amino-5-hydroxymethylpyrimidine diphosphatase (2MAHMP)
   2-Methyl-4-amino-5-hydroxymethylpyrimidine diphosphate + H2O → 4-Amino-2-methyl-5-phosphomethylpyrimidine + H+ + Phosphate  (cytosol)
   Genes: WP_040358304.1

68. Isochorismate synthase (ICHORS), EC 5.4.4.2
   Chorismate ⇌ Isochorismate  (cytosol)
   Genes: CDUR_RS05530 [WP_040358765_1]

69. 3-methyl-2-oxobutanoate hydroxymethyltransferase (MOHMT), EC 2.1.2.11
   3-Methyl-2-oxobutanoate + H2O + 5,10-Methylenetetrahydrofolate → 2-Dehydropantoate + 5,6,7,8-Tetrahydrofolate  (cytosol)
   Genes: WP_006063984.1

70. 2-dehydropantoate 2-reductase (DPR), EC 1.1.1.169
   2-Dehydropantoate + H+ + NADPH → NADP+ + (R)-Pantoate  (cytosol)
   Genes: WP_006064145.1

71. Pantothenate synthase (PANTS), EC 6.3.2.1
   Beta-Alanine + ATP + (R)-Pantoate → AMP + H+ + (R)-Pantothenate + Diphosphate  (cytosol)
   Genes: WP_006062380.1

72. Pantothenate kinase (PNTK), EC 2.7.1.33
   ATP + (R)-Pantothenate → D-4'-Phosphopantothenate + ADP + H+  (cytosol)
   Genes: WP_006061767.1

73. Phosphopantothenate-cysteine ligase (PPNCL2), EC 6.3.2.5
   D-4'-Phosphopantothenate + CTP + L-Cysteine → N-((R)-4-Phosphopantothenoyl)-L-cysteine + CMP + H+ + Diphosphate  (cytosol)
   Genes: WP_006063485.1

74. Phosphopantothenoylcysteine decarboxylase (PPCDC), EC 4.1.1.36
   N-((R)-4-Phosphopantothenoyl)-L-cysteine + H+ → CO2 + Pantetheine 4'-phosphate  (cytosol)
   Genes: WP_006063485.1 or WP_006064152.1

75. Pantetheine-phosphate adenylyltransferase (PTPATi), EC 2.7.7.3
   ATP + H+ + Pantetheine 4'-phosphate → Dephospho-CoA + Diphosphate  (cytosol)
   Genes: coaD [WP_040358727_1]

76. Dephospho-CoA kinase (DPCOAK), EC 2.7.1.24
   ATP + Dephospho-CoA → ADP + CoA + H+  (cytosol)
   Genes: coaE [WP_006062005_1]

77. NAD diphosphatase (NADDP), EC 3.6.1.9
   H2O + NAD+ → AMP + 2 H+ + NMN  (cytosol)
   Genes: WP_006061946.1 or WP_081598653.1

78. Nicotinamide-nucleotide adenylyltransferase (NMNAT), EC 2.7.7.18
   ATP + H+ + NMN → NAD+ + Diphosphate  (cytosol)

79. NAD kinase (NADK), EC 2.7.1.23
   ATP + NAD+ → ADP + H+ + NADP+  (cytosol)
   Genes: WP_006063284.1

80. NAD nucleosidase (NADN), EC 3.5.1.-
   H2O + NAD+ → ADPribose + H+ + Nicotinamide  (cytosol)

81. Nicotinamidase (NNAM), EC 3.5.1.19
   H2O + Nicotinamide → Nicotinate + Ammonium  (cytosol)
   Genes: WP_006063108.1

82. Nicotinic acid mononucleotide pyrophosphorylase (NAMNPP), EC 6.3.4.21
   ATP + H2O + Nicotinate + 5-Phospho-alpha-D-ribose 1-diphosphate → ADP + Nicotinate D-ribonucleotide + Phosphate + Diphosphate  (cytosol)
   Genes: WP_051033949.1

83. NAD synthase (nh3) (NADS1), EC 6.3.1.5
   ATP + Deamino-NAD+ + Ammonium → AMP + H+ + NAD+ + Diphosphate  (cytosol)
   Genes: WP_006062991.1

84. Coproporphyrinogen oxidase (O2 required) (CPPPGO), EC 1.3.3.3
   Coproporphyrinogen III + 2 H+ + O2 → 2 CO2 + 2 H2O + Protoporphyrinogen IX  (cytosol)
   Genes: WP_081598698.1

85. Protoporphyrinogen oxidase (aerobic) (PPPGO), EC 1.3.3.4
   1.5 O2 + Protoporphyrinogen IX → 3 H2O + Protoporphyrin  (cytosol)
   Genes: WP_006061901.1 or WP_006062851.1

86. Ferrochelatase (FCLT), EC 4.99.1.1
   Fe2+ + Protoporphyrin → 2 H+ + Protoheme  (cytosol)
   Genes: WP_040359880.1

87. Glutamate-1-semialdehyde aminotransferase (G1SAT), EC 5.4.3.8
   L-Glutamate 1-semialdehyde ⇌ 5-Amino-4-oxopentanoate  (cytosol)
   Genes: WP_040359463.1

88. Porphobilinogen synthase (PPBNGS), EC 4.2.1.24
   2 5-Amino-4-oxopentanoate → H+ + 2 H2O + Porphobilinogen  (cytosol)
   Genes: WP_006062846.1

89. Hydroxymethylbilane synthase (HMBS), EC 4.3.1.8
   H2O + 4 Porphobilinogen → Hydroxymethylbilane + 4 Ammonium  (cytosol)
   Genes: WP_006062843.1

90. Uroporphyrinogen-III synthase (UPP3S), EC 4.2.1.75
   Hydroxymethylbilane → H2O + Uroporphyrinogen III  (cytosol)
   Genes: WP_006062845.1

91. Uroporphyrinogen methyltransferase (UPP3MT), EC 2.1.1.107
   2 S-Adenosyl-L-methionine + Uroporphyrinogen III → 2 S-Adenosyl-L-homocysteine + Dihydrosirohydrochlorin + H+  (cytosol)
   Genes: WP_006063688.1

92. Sirohydrochlorin dehydrogenase (NAD) (SHCHD2), EC 1.3.1.76
   Dihydrosirohydrochlorin + NAD+ → H+ + NADH + Sirohydrochlorin  (cytosol)
   Genes: WP_006063688.1

93. Sirohydrochlorin ferrochelatase (SHCHF), EC 4.99.1.4
   Fe2+ + Sirohydrochlorin → 3 H+ + Siroheme  (cytosol)
   Genes: WP_006063688.1

94. SHCHD3
   Dihydrosirohydrochlorin + NAD+ → H+ + NADH + Sirohydrochlorin 2  (cytosol)
   Genes: WP_006063688.1

95. Uroporphyrinogen decarboxylase (uroporphyrinogen III) (UPPDC1), EC 4.1.1.37
   4 H+ + Uroporphyrinogen III → 4 CO2 + Coproporphyrinogen III  (cytosol)
   Genes: WP_006062850.1

96. Glutamyl-tRNA reductase (GLUTRR), EC 1.2.1.70
   L-Glutamyl-tRNA(Glu) + H+ + NADPH → L-Glutamate 1-semialdehyde + NADP+ + TRNA (Glu)  (cytosol)
   Genes: WP_081598635.1

97. Glutamyl-tRNA synthetase (GLUTRS), EC 6.1.1.24
   ATP + L-Glutamate + TRNA (Glu) → AMP + L-Glutamyl-tRNA(Glu) + Diphosphate  (cytosol)
   Genes: WP_040358224.1

Genes: WP_040358304.1, WP_006062471.1, WP_006063512.1, WP_006063831.1, WP_006063692.1, WP_006063147.1, WP_081598698.1, WP_006063214.1, WP_006064172.1, WP_006062868.1, WP_006062375.1, WP_006063307.1, WP_006062374.1, WP_006063913.1, WP_006064080.1, CDUR_RS04505, WP_006062009.1, WP_006063232.1, WP_006061827.1, WP_006062041.1, coaE, WP_006064145.1, WP_006063722.1, WP_006063557.1, CDUR_RS09220, WP_040359929.1, WP_040359880.1, WP_006063646.1, WP_006062195.1, WP_040359463.1, WP_006061751.1, WP_081598635.1, WP_040358224.1, CDUR_RS04390, WP_040360218.1, WP_006062821.1, WP_006063698.1, WP_006062373.1, WP_006063528.1, WP_006063838.1, WP_006062843.1, WP_006063432.1, CDUR_RS05530, WP_006064079.1, ispG, ispF, WP_006062403.1, WP_006063984.1, WP_006061946.1, WP_081598653.1, WP_006063284.1, WP_006062991.1, WP_051033949.1, WP_006063108.1, WP_040359351.1, WP_006061416.1, WP_006062883.1, WP_006062380.1, WP_006062637.1, WP_006061767.1, WP_006062846.1, WP_006063485.1, WP_006064152.1, WP_006061901.1, WP_006062851.1, coaD, WP_006063308.1, WP_006063310.1, WP_006061596.1, WP_006064101.1, WP_040359041.1, WP_006063688.1, WP_006062870.1, WP_040359478.1, WP_006062032.1, WP_006062845.1, WP_006062850.1